Arginine and proline metabolism in Mycoplasma crocodyli MP145
Subsystem of KBase model GCF_000025845.1, a genome-scale metabolic model of Mycoplasma crocodyli MP145. It holds 8 reactions and 3 genes.
The model file names no subsystems; reactions are grouped by the subsystem or pathway that their identifiers have in BiGG, VMH, KEGG or MetaCyc, so a group may be only a fragment of its pathway.

- L-Glutamate5-semialdehyde => H2O + H+ + 1-Pyrroline-5-carboxylate in the cytosol. L-glutamate 5-semialdehyde dehydratase (spontaneous), no gene assigned.
- NADPH + 2 H+ + 1-Pyrroline-5-carboxylate => NADP + L-Proline in the cytosol. L-Proline:NADP+ 5-oxidoreductase (EC 1.5.1.2), no gene assigned.
- H2O + L-Arginine => NH3 + Citrulline in the cytosol. L-Arginine iminohydrolase (EC 3.5.3.6), encoded by MCRO_RS03200.
- H2O + NADP + 4-Aminobutanal <=> NADPH + 2 H+ + GABA in the cytosol. 4-Aminobutyraldehyde:NAD+ oxidoreductase (EC 1.2.1.3), encoded by MCRO_RS02760.
- H2O + NAD + 4-Aminobutanal => NADH + 2 H+ + GABA in the cytosol. 4-aminobutanal:NAD+ 1-oxidoreductase (EC 1.2.1.-, 1.2.1.19, 1.2.1.3), encoded by MCRO_RS02760.
- Ornithine + Carbamoylphosphate => Phosphate + H+ + Citrulline in the cytosol. Carbamoyl-phosphate:L-ornithine carbamoyltransferase (EC 2.1.3.3), encoded by MCRO_RS03195.
- Ornithine + H+ => CO2 + Putrescine in the cytosol. L-ornithine carboxy-lyase (putrescine-forming) (EC 4.1.1.17), no gene assigned.
- H2O2 + 4-Aminobutanal + 1,3-Propanediamine => H2O + O2 + Spermidine in the cytosol. Spermidine:(acceptor) oxidoreductase (EC 1.5.3.14, 1.5.99.6), no gene assigned.